Diaphorobacter-nitroreducens (paromita98/RECONSTRUCTION-OF-GENOME-SCALE-METABOLIC-MODEL): L-lysine degradation V
Organism: Diaphorobacter nitroreducens
8 reactions and 4 genes.

1. L-proline:NAD+ 2-oxidoreductase (rxn00928_c0), EC 1.5.1.1
   2 H+ + NADH + 1-Pyrroline-2-carboxylate => NAD + L-Proline  (cytosol)
   Genes: NZ_CP016278_1_295465_294554

2. L-proline:NADP+ 2-oxidoreductase (rxn00930_c0), EC 1.5.1.1
   2 H+ + NADPH + 1-Pyrroline-2-carboxylate => NADP + L-Proline  (cytosol)
   Genes: NZ_CP016278_1_295465_294554

3. L-Pipecolate:NAD+ 2-oxidoreductase (rxn01578_c0), EC 1.5.1.1
   NAD + L-Pipecolate => 2 H+ + NADH + delta1-Piperideine-2-carboxylate  (cytosol)
   Genes: NZ_CP016278_1_295465_294554

4. L-Pipecolate:NADP+ 2-oxidoreductase (rxn01579_c0), EC 1.5.1.1
   NADP + L-Pipecolate => 2 H+ + NADPH + delta1-Piperideine-2-carboxylate  (cytosol)
   Genes: NZ_CP016278_1_295465_294554

5. L-2-Aminoadipate-6-semialdehyde:NAD(P)+ 6-oxidoreductase (rxn02224_c0), EC 1.2.1.31
   PPi + alpha-Aminoadipoyl-C6-AMP => ATP + L-2-Aminoadipate  (cytosol)
   Genes: NZ_CP016278_1_1939452_1929874

6. L-2-Aminoadipate:2-oxoglutarate aminotransferase (rxn01423_c0), EC 2.6.1.39
   2-Oxoglutarate + L-2-Aminoadipate <=> L-Glutamate + 2-Oxoadipate  (cytosol)
   Genes: NZ_CP016278_1_255933_257099 or NZ_CP016278_1_3660834_3659749

7. L-2-Aminoadipate-6-semialdehyde:NAD+ 6-oxidoreductase (rxn02226_c0), EC 1.2.1.31
   H2O + NAD + 2-Aminoadipate 6-semialdehyde <=> 2 H+ + NADH + L-2-Aminoadipate  (cytosol)
   Genes: NZ_CP016278_1_1939452_1929874

8. L-2-Aminoadipate-6-semialdehyde:NADP+ 6-oxidoreductase (rxn02227_c0), EC 1.2.1.31
   H2O + NADP + 2-Aminoadipate 6-semialdehyde <=> 2 H+ + NADPH + L-2-Aminoadipate  (cytosol)
   Genes: NZ_CP016278_1_1939452_1929874

Genes: NZ_CP016278_1_295465_294554, NZ_CP016278_1_255933_257099, NZ_CP016278_1_3660834_3659749, NZ_CP016278_1_1939452_1929874